SRR9275484.asm1 (Gibbons-Lab/2021_microbiome_course_data): 4 hydroxyphenylacetate catabolism
Organism: an organism or community that the file does not name
5 reactions and 1 gene.
The model file names no subsystems; reactions are grouped by the subsystem or pathway that their identifiers have in BiGG, VMH, KEGG or MetaCyc, so a group may be only a fragment of its pathway.

- 4-Hydroxyphenylacetate + H+ + NADH + O2 → 3-4-Dihydroxyphenylacetate + H2O + NAD+ in the cytosol. 4 hydroxyphenylacetate 3 monooxygenase nadh (EC 1.14.14.9), no gene assigned.
- 3-4-Dihydroxyphenylacetate + O2 → 2-Hydroxy-5-carboxymethylmuconate-Semialdehyde + H+ in the cytosol. 3 4 dihydroxyphenylacetate 2 3 dioxygenase (EC 1.13.11.15), no gene assigned.
- 2-Hydroxy-5-carboxymethylmuconate-Semialdehyde + H2O + NAD+ → 5-Carboxymethyl-2-hydroxymuconate + 2 H+ + NADH in the cytosol. 4 carboxy 2 hydroxymuconate 6 semialdehyde dehydrogenase (EC 1.1.1.312, 1.2.1.60), no gene assigned.
- 5-Carboxymethyl-2-hydroxymuconate → 5-Carboxy-2-oxohept-3-enedioate in the cytosol. 5 carboxymethyl 2 hydroxymuconate delta isomerase (EC 5.3.3.10), no gene assigned.
- 5-Carboxy-2-oxohept-3-enedioate + H+ → 2-Hydroxyhepta-2-4-dienedioate + CO2 in the cytosol. 5 carboxy 2 oxohept 3 enedioate decarboxylation, encoded by k141_99_21.